Transport of unknown mechanism in an organism or community that the file does not name
Subsystem of A_bin.23 (SizheQiu/OralMicroIX), a genome-scale metabolic model of an organism or community that the file does not name. It holds 4 reactions.
The model file names no subsystems; reactions are grouped by the subsystem or pathway that their identifiers have in BiGG, VMH, KEGG or MetaCyc, so a group may be only a fragment of its pathway.

reaction | equation | compartment | EC | gene rule | PMID
4ABZt: 4 Aminobenzoate mitochondrial transport via diffusion | 4-Aminobenzoate [cytosol] <-> 4-Aminobenzoate [extracellular space] | several | - | - | -
DH23t | 2,3-Dihydroxybenzoate [cytosol] + H+ [cytosol] -> 2,3-dihydroxybenzoate [extracellular space] | several | - | - | -
MEVRt | (R)-mevalonate [extracellular space] <-> (R)-mevalonate [cytosol] | several | - | - | -
THMtrbc: Thiamine transprot (passive - red blood cell) | Thiamin [extracellular space] <-> Thiamin [cytosol] | several | - | - | -